One subsystem of AGORA2 Escherichia coli DEC7E, a genome-scale metabolic model of Escherichia coli DEC7E, version 2.01: 23 reactions and 21 genes.

- S-Adenosyl-L-methionine + zymosterol <=> S-Adenosyl-L-homocysteine + Fecosterol + proton in the cytosol. S-Adenosyl-L-methionine:zymosterol C-methyltransferase, encoded by WP_000816232.1 or ECDEC7E_RS08770.
- S-Adenosyl-L-methionine + Cycloartenol <=> 24-Methylenecycloartanol + S-Adenosyl-L-homocysteine + proton in the cytosol. S-Adenosyl-L-methionine: Cycloartenol Methyltransferase, encoded by ECDEC7E_RS08770 or WP_000816232.1.
- Protein N6,N6-dimethyl-L-lysine + S-Adenosyl-L-methionine <=> Protein N6,N6,N6-trimethyl-L-lysine + S-Adenosyl-L-homocysteine in the cytosol. S-Adenosyl-L-methionine:cytochrome-c-L-lysine N6-methyltransferase, encoded by ECDEC7E_RS11635.
- S-Adenosyl-L-methionine + Calmodulin L-lysine <=> S-Adenosyl-L-homocysteine + Calmodulin N6-methyl-L-lysine + proton in the cytosol. S-Adenosyl-L-methionine:calmodulin-L-lysine N6-methyltransferase, encoded by ECDEC7E_RS11635.
- 16-Methoxy-2,3-dihydro-3-hydroxytabersonine + S-Adenosyl-L-methionine <=> S-Adenosyl-L-homocysteine + Deacetoxyvindoline + proton in the cytosol. S-adenosyl-L-methionine:16-methoxy-2,3-dihydro-3-hydroxytabersonine N-methyltransferase, encoded by WP_000805445.1 or ECDEC7E_RS22145.
- S-Adenosyl-L-methionine + Apigenin <=> Acacetin + S-Adenosyl-L-homocysteine + proton in the cytosol. S-Adenosyl-L-methionine:5,7,4-trihydroxyflavone 4-O-methyltransferase, encoded by ECDEC7E_RS14650 or WP_000098911.1.
- Caffeoyl-CoA + Pelargonidin 3,5-di-beta-D-glucoside <=> Coenzyme A + proton + Pelargonidin 3-glucoside 5-caffeoylglucoside in the cytosol. hydroxycinnamoyl-CoA:anthocyanidin 3,5-diglucoside 5-O-glucoside-6-O-hydroxycinnamoyltransferase, encoded by ECDEC7E_RS04800.
- Caffeoyl-CoA + Delphinidin 3,5-diglucoside <=> Coenzyme A + Delphinidin 3-glucoside 5-caffoyl-glucoside + proton in the cytosol. hydroxycinnamoyl-CoA:anthocyanidin 3,5-diglucoside 5-O-glucoside-6-O-hydroxycinnamoyltransferase, encoded by ECDEC7E_RS04800.
- 4-coumaroyl-CoA(4-) + Pelargonidin 3,5-di-beta-D-glucoside <=> Pelargonidin 3-O-beta-D-glucoside 5-O-(6-coumaroyl-beta-D-glucoside) + Coenzyme A in the cytosol. hydroxycinnamoyl-CoA:anthocyanidin 3,5-diglucoside 5-O-glucoside-6-O-hydroxycinnamoyltransferase, encoded by ECDEC7E_RS04800.
- 4-coumaroyl-CoA(4-) + Delphinidin 3,5-diglucoside <=> Delphinidin 3-O-beta-D-glucoside 5-O-(6-coumaroyl-beta-D-glucoside) + Coenzyme A in the cytosol. hydroxycinnamoyl-CoA:anthocyanidin 3,5-diglucoside 5-O-glucoside-6-O-hydroxycinnamoyltransferase, encoded by ECDEC7E_RS04800.
- Caffeoyl-CoA + Cyanin <=> Cyanidin 3-glucoside 5-caffeoylglucoside + Coenzyme A + proton in the cytosol. hydroxycinnamoyl-CoA:anthocyanidin 3,5-diglucoside 5-O-glucoside-6-O-hydroxycinnamoyltransferase, encoded by ECDEC7E_RS04800.
- 4-coumaroyl-CoA(4-) + Cyanin <=> Cyanidin 3-O-beta-D-glucoside 5-O-(6-coumaroyl-beta-D-glucoside) + Coenzyme A in the cytosol. hydroxycinnamoyl-CoA:anthocyanidin 3,5-diglucoside 5-O-glucoside-6-O-hydroxycinnamoyltransferase, encoded by ECDEC7E_RS04800.
- Kievitone hydrate <=> Water + Kievitone in the cytosol. Kievitone-hydrate hydro-lyase, encoded by ECDEC7E_RS16550.
- 4-Methylumbelliferyl acetate + Water <=> Acetate + proton + Hymecromone in the cytosol. 4-Methylumbelliferyl-acetate acylhydrolase, encoded by WP_000801846.1 or ECDEC7E_RS20400.
- anthranilate + Malonyl-CoA <=> Coenzyme A + N-Malonylanthranilate in the cytosol. Malonyl-CoA:anthranilate N-malonyltransferase, encoded by WP_001186650.1 or ECDEC7E_RS21980.
- Nicotinamide adenine dinucleotide + (R)-Mandelate <=> Benzoylformate + proton + Nicotinamide adenine dinucleotide - reduced in the cytosol. (R)-mandelate:NAD+ 2-oxidoreductase, encoded by WP_000799956.1 or ECDEC7E_RS05710 or WP_001289162.1.
- O2 + Quercetin <=> 2-Protocatechoylphloroglucinolcarboxylate + carbon monoxide in the cytosol. quercetin:oxygen 2,3-oxidoreductase (decyclizing), encoded by WP_000639066.1.
- Water + Nicotinamide adenine dinucleotide + (R)-(+)-Citronellal <=> Citronellate + 2 proton + Nicotinamide adenine dinucleotide - reduced in the cytosol. (R)-(+)-Citronellal:NAD+ Oxidoreductase, encoded by WP_001289162.1 or WP_000799956.1 or ECDEC7E_RS05710.
- Water + Nicotinamide adenine dinucleotide + (S)-3,7-Dimethyloct-6-enal <=> Citronellate + 2 proton + Nicotinamide adenine dinucleotide - reduced in the cytosol. (S)-(-)-Citronellal:NAD+ Oxidoreductase, encoded by WP_001289162.1 or WP_000799956.1 or ECDEC7E_RS05710.
- Nicotinamide adenine dinucleotide phosphate + Thiomorpholine 3-carboxylate <=> 3,4-Dehydrothiomorpholine-3-carboxylate + proton + Nicotinamide adenine dinucleotide phosphate - reduced in the cytosol. thiomorpholine-3-carboxylate:NADP+ 5,6-oxidoreductase, encoded by WP_001028096.1 or ECDEC7E_RS18620.
- Nicotinamide adenine dinucleotide + Thiomorpholine 3-carboxylate <=> 3,4-Dehydrothiomorpholine-3-carboxylate + proton + Nicotinamide adenine dinucleotide - reduced in the cytosol. thiomorpholine-3-carboxylate:NAD+ 5,6-oxidoreductase, encoded by ECDEC7E_RS18620 or WP_001028096.1.
- Violaxanthin <=> Neoxanthin in the cytosol. violaxanthin-neoxanthin isomerase (epoxide-opening), encoded by ECDEC7E_RS18285 or ECDEC7E_RS00700.
- 9-cis-Neoxanthin <=> 9-cis-Violaxanthin in the cytosol. violaxanthin-neoxanthin isomerase (epoxide-opening), encoded by ECDEC7E_RS18285 or ECDEC7E_RS00700.

Genes: WP_000816232.1, ECDEC7E_RS08770, ECDEC7E_RS11635, ECDEC7E_RS04800, ECDEC7E_RS16550, WP_000801846.1, ECDEC7E_RS20400, WP_001186650.1, ECDEC7E_RS21980, WP_000805445.1, ECDEC7E_RS22145, WP_000799956.1, ECDEC7E_RS05710, WP_001289162.1, WP_000639066.1, ECDEC7E_RS14650, WP_000098911.1, WP_001028096.1, ECDEC7E_RS18620, ECDEC7E_RS18285, ECDEC7E_RS00700

Subsystem: Flavonoid, isoflavonoid, and polyphenol metabolism